One subsystem of Lactobacillus delbrueckii subsp. delbrueckii DSM 20074 = JCM 1012 (Tjmoutinho/Lactobacillus), a genome-scale metabolic model of Lactobacillus delbrueckii subsp. delbrueckii DSM 20074 = JCM 1012: 8 reactions and 7 genes.
The model file names no subsystems; reactions are grouped by the subsystem or pathway that their identifiers have in BiGG, VMH, KEGG or MetaCyc, so a group may be only a fragment of its pathway.

- D-Ribulose5-phosphate => Formate + H+ + 3-4-dihydroxy-2-butanone4-phosphate in the cytosol. D-ribulose 5-phosphate formate-lyase (L-3,4-dihydroxybutan-2-one 4-phosphate-forming) (EC 4.1.99.12), encoded by 1423823_._3_._peg_._1751 and 1423823_._3_._peg_._1751.
- 4--1-D-Ribitylamino-5-aminouracil + 3-4-dihydroxy-2-butanone4-phosphate <=> 2 H2O + Phosphate + H+ + 6-7-Dimethyl-8--1-D-ribityllumazine in the cytosol. 5-amino-6-(D-ribitylamino)uracil butanedionetransferase (EC 2.5.1.78), encoded by 1423823_._3_._peg_._1753.
- H+ + 2 6-7-Dimethyl-8--1-D-ribityllumazine => Riboflavin + 4--1-D-Ribitylamino-5-aminouracil in the cytosol. 6,7-Dimethyl-8-(1-D-ribityl)lumazine:6,7-dimethyl-8-(1-D-ribityl)lumazine 2,3-butanediyltransferase (EC 2.5.1.9), encoded by 1423823_._3_._peg_._1749 or 1423823_._3_._peg_._1750.
- ATP + Riboflavin <=> ADP + FMN + H+ in the cytosol. ATP:riboflavin 5'-phosphotransferase (EC 2.7.1.26), encoded by 1423823_._3_._peg_._112 and 1423823_._3_._peg_._112.
- ATP + FMN => PPi + FAD in the cytosol. ATP:FMN adenylyltransferase (EC 2.7.7.2), encoded by 1423823_._3_._peg_._112 and 1423823_._3_._peg_._112.
- 3 H2O + GTP => PPi + Formate + 3 H+ + 2,5-Diamino-6-(5'-phosphoribosylamino)-4-pyrimidineone in the cytosol. GTP 7,8-8,9-dihydrolase (diphosphate-forming) (EC 3.5.4.25), encoded by 1423823_._3_._peg_._1751.
- H2O + H+ + 2,5-Diamino-6-(5'-phosphoribosylamino)-4-pyrimidineone => NH3 + 5-Amino-6--5-phosphoribosylaminouracil in the cytosol. 2,5-Diamino-6-hydroxy-4-(5-phosphoribosylamino)-pyrimidine 2-aminohydrolase (EC 3.5.4.26), encoded by (1423823_._3_._peg_._1747 or 1423823_._3_._peg_._1748) and (1423823_._3_._peg_._1747 or 1423823_._3_._peg_._1748).
- NADP + 5-Amino-6--5-phosphoribitylaminouracil <=> NADPH + H+ + 5-Amino-6--5-phosphoribosylaminouracil in the cytosol. 5-amino-6-(5-phosphoribitylamino)uracil:NADP+ 1'-oxidoreductase (EC 1.1.1.193), encoded by (1423823_._3_._peg_._1747 or 1423823_._3_._peg_._1748) or (1423823_._3_._peg_._1747 or 1423823_._3_._peg_._1748).

Subsystem: Riboflavin metabolism